Acarbose and validamycin biosynthesis - Actinoplanes sp. L3-i22
KEGG pathway actl00525
Organism: Actinoplanes sp. L3-i22 (Prokaryotes > Bacteria > Actinomycetota > Actinoplanes)
Derived from the reference map by orthology, which does not show that the pathway is active here.
Class: Metabolism > Biosynthesis of other secondary metabolites

Reactions
- Acarbose => Acarbose 7IV-phosphate. ATP + Acarbose <=> ADP + Acarbose 7IV-phosphate (R11184, EC 2.7.1.187). Catalysed by acarbose 7IV-phosphotransferase: L3i22_017450.
- D-Glucose 1-phosphate => dTDP-glucose. dTTP + D-Glucose 1-phosphate <=> Diphosphate + dTDP-glucose (R02328, EC 2.7.7.24). Catalysed by glucose-1-phosphate thymidylyltransferase: L3i22_069870.
- dTDP-glucose => dTDP-4-oxo-6-deoxy-D-glucose. dTDP-glucose <=> dTDP-4-oxo-6-deoxy-D-glucose + H2O (R06513, EC 4.2.1.46). Catalysed by dTDP-glucose 4,6-dehydratase: rfbB (L3i22_069880).

Compounds on the reference map, across all species
D-Glucose 1-phosphate; dTDP-glucose; dTDP-4-amino-4,6-dideoxy-D-glucose; Acarbose; dTDP-4-oxo-6-deoxy-D-glucose; Validamycin A; 2-epi-5-epi-Valiolone; 2-epi-5-epi-Valiolone 7-phosphate; 5-epi-Valiolone 7-phosphate; 5-epi-Valiolone; 2-Keto-5-epi-valiolone; Valienone; Valienone 7-phosphate; Salbostatin; Cetoniacytone A; Validoxylamine A; alpha-D-Sedoheptulopyranose 7-phosphate; Acarbose 7IV-phosphate; 5-epi-Valiolol 7-phosphate; 1-epi-Valienol 7-phosphate; 1,7-Diphospho-1-epi-valienol; NDP-1-epi-valienol 7-phosphate; dTDP-acarviose-7-phosphate; 1-epi-Valienol 1-phosphate; NDP-1-epi-valienol; Salbostatin 6'-phosphate; Validamine 7-phosphate; Validone 7-phosphate; Validoxylamine A 7'-phosphate; 2-Amino-5-epi-valiolone; 2-Aminovalienone; Cetoniacytone B; Validamycin B; Valienol 1-phosphate; GDP-valienol; Valienol 7-phosphate

Related pathways
- Pentose phosphate pathway; Amino sugar and nucleotide sugar metabolism
